A KEGG organism pathway
Organism: Stenotrophomonas sp. MYb57 (Prokaryotes > Bacteria > other Gammaproteobacteria > Stenotrophomonas)
The steps and any description are KEGG's general ones. This genome's genes are matched to them by orthology.

## Reaction sequence 1
Step 1: 5-Phospho-alpha-D-ribose 1-diphosphate <=> 1-(5-Phospho-D-ribosyl)-ATP. 1-(5-Phospho-D-ribosyl)-ATP + Diphosphate <=> ATP + 5-Phospho-alpha-D-ribose 1-diphosphate (R01071, EC 2.4.2.17). Catalysed by ATP phosphoribosyltransferase: CLM74_09885.
Step 2: 1-(5-Phospho-D-ribosyl)-ATP => Phosphoribosyl-AMP. 1-(5-Phospho-D-ribosyl)-ATP + H2O <=> Phosphoribosyl-AMP + Diphosphate (R04035, EC 3.6.1.31). Catalysed by phosphoribosyl-AMP cyclohydrolase / phosphoribosyl-ATP pyrophosphohydrolase: CLM74_09920.
Step 3: Phosphoribosyl-AMP => 5-(5-Phospho-D-ribosylaminoformimino)-1-(5-phosphoribosyl)-imidazole-4-carboxamide. Phosphoribosyl-AMP + H2O <=> 5-(5-Phospho-D-ribosylaminoformimino)-1-(5-phosphoribosyl)-imidazole-4-carboxamide (R04037, EC 3.5.4.19). Catalysed by phosphoribosyl-AMP cyclohydrolase / phosphoribosyl-ATP pyrophosphohydrolase: CLM74_09920.
Step 4: 5-(5-Phospho-D-ribosylaminoformimino)-1-(5-phosphoribosyl)-imidazole-4-carboxamide <=> N-(5'-Phospho-D-1'-ribulosylformimino)-5-amino-1-(5''-phospho-D-ribosyl)-4-imidazolecarboxamide (R04640, EC 5.3.1.16). Catalysed by phosphoribosylformimino-5-aminoimidazole carboxamide ribotide isomerase: hisA (CLM74_09910).
Step 5: N-(5'-Phospho-D-1'-ribulosylformimino)-5-amino-1-(5''-phospho-D-ribosyl)-4-imidazolecarboxamide => D-erythro-1-(Imidazol-4-yl)glycerol 3-phosphate. N-(5'-Phospho-D-1'-ribulosylformimino)-5-amino-1-(5''-phospho-D-ribosyl)-4-imidazolecarboxamide + L-Glutamine <=> D-erythro-1-(Imidazol-4-yl)glycerol 3-phosphate + 1-(5'-Phosphoribosyl)-5-amino-4-imidazolecarboxamide + L-Glutamate (R04558, EC 4.3.2.10). Catalysed by imidazole glycerol-phosphate synthase subunit HisF: CLM74_09915; imidazole glycerol-phosphate synthase subunit HisH: hisH (CLM74_09905).
Step 6: D-erythro-1-(Imidazol-4-yl)glycerol 3-phosphate => 3-(Imidazol-4-yl)-2-oxopropyl phosphate. D-erythro-1-(Imidazol-4-yl)glycerol 3-phosphate <=> 3-(Imidazol-4-yl)-2-oxopropyl phosphate + H2O (R03457, EC 4.2.1.19). Catalysed by imidazoleglycerol-phosphate dehydratase / histidinol-phosphatase: CLM74_09900.
Step 7: 3-(Imidazol-4-yl)-2-oxopropyl phosphate <=> L-Histidinol phosphate. L-Histidinol phosphate + 2-Oxoglutarate <=> 3-(Imidazol-4-yl)-2-oxopropyl phosphate + L-Glutamate (R03243, EC 2.6.1.9). Catalysed by histidinol-phosphate aminotransferase: CLM74_09895, CLM74_13735.
Step 8: L-Histidinol phosphate => L-Histidinol. L-Histidinol phosphate + H2O <=> L-Histidinol + Orthophosphate (R03013, EC 3.1.3.15). Catalysed by imidazoleglycerol-phosphate dehydratase / histidinol-phosphatase: CLM74_09900.
Step 9: L-Histidinol => L-Histidinal. L-Histidinol + NAD+ <=> L-Histidinal + NADH + H+ (R03012, EC 1.1.1.23). Catalysed by histidinol dehydrogenase: hisD (CLM74_09890).
Step 10: L-Histidinal => L-Histidine. L-Histidinal + H2O + NAD+ <=> L-Histidine + NADH + H+ (R01163, EC 1.1.1.23). Catalysed by histidinol dehydrogenase: hisD.

## Reaction sequence 2
Step 1: L-Histidine => Urocanate. L-Histidine <=> Urocanate + Ammonia (R01168, EC 4.3.1.3). Catalysed by histidine ammonia-lyase: hutH (CLM74_13560), CLM74_20605.
Step 2: Urocanate => 4-Imidazolone-5-propanoate. 4-Imidazolone-5-propanoate <=> Urocanate + H2O (R02914, EC 4.2.1.49). Catalysed by urocanate hydratase: CLM74_13570.
Step 3: 4-Imidazolone-5-propanoate => N-Formimino-L-glutamate. 4-Imidazolone-5-propanoate + H2O <=> N-Formimino-L-glutamate (R02288, EC 3.5.2.7). Catalysed by imidazolonepropionase: CLM74_13555.
Step 4: N-Formimino-L-glutamate => N-Formyl-L-glutamate. N-Formimino-L-glutamate + H2O <=> N-Formyl-L-glutamate + Ammonia (R02286, EC 3.5.3.13). Catalysed by formimidoylglutamate deiminase: CLM74_13550.
Step 5: N-Formyl-L-glutamate => L-Glutamate. N-Formyl-L-glutamate + H2O <=> Formate + L-Glutamate (R00525, EC 3.5.1.68). Catalysed by N-formylglutamate deformylase: hutG (CLM74_13565).

## Further reactions
  L-Glutamate + L-Cysteine => gamma-L-Glutamyl-L-cysteine. ATP + L-Glutamate + L-Cysteine <=> ADP + Orthophosphate + gamma-L-Glutamyl-L-cysteine (R00894, EC 6.3.2.2). Catalysed by glutamate---cysteine ligase: CLM74_17875.
  L-Histidine => Hercynine. L-Histidine + 3 S-Adenosyl-L-methionine + H+ <=> Hercynine + 3 S-Adenosyl-L-homocysteine (R01169, EC 2.1.1.44). Catalysed by L-histidine Nalpha-methyltransferase: egtD (CLM74_21055).
  Imidazole-4-acetaldehyde => Imidazole-4-acetate. Imidazole-4-acetaldehyde + NAD+ + H2O <=> Imidazole-4-acetate + NADH + H+ (R04065, EC 1.2.1.3). Catalysed by aldehyde dehydrogenase (NAD+): CLM74_06565.

This pathway is Histidine metabolism - Stenotrophomonas sp. MYb57.
KEGG pathway stem00340
Class: Metabolism > Amino acid metabolism

## Modules complete in this genome
  Histidine biosynthesis, PRPP => histidine (M00026)
  Histidine degradation, histidine => N-formiminoglutamate => glutamate (M00045)
